# Monobactam biosynthesis - Alteromonas sp. OM2203
KEGG pathway altz00261
Organism: Alteromonas sp. OM2203 (Prokaryotes > Bacteria > other Gammaproteobacteria > Alteromonas)
Projected from a reference pathway through KEGG orthologs, so not all of it need apply to this organism.
Only part of this genome's gene assignments is listed here.
Class: Metabolism > Biosynthesis of other secondary metabolites

## Reactions
- L-Aspartate => 4-Phospho-L-aspartate. ATP + L-Aspartate <=> ADP + 4-Phospho-L-aspartate (R00480, EC 2.7.2.4). Catalysed by aspartate kinase: lysC (ACM0P2_03330); bifunctional aspartokinase / homoserine dehydrogenase 1: thrA (ACM0P2_15150).
- Sulfate => Adenylyl sulfate. ATP + Sulfate <=> Diphosphate + Adenylyl sulfate (R00529, EC 2.7.7.4). Catalysed by sulfate adenylyltransferase subunit 1: cysN (ACM0P2_06400); sulfate adenylyltransferase subunit 2: cysD (ACM0P2_06415).
- Pyruvate + L-Aspartate 4-semialdehyde => (2S,4S)-4-Hydroxy-2,3,4,5-tetrahydrodipicolinate. L-Aspartate 4-semialdehyde + Pyruvate <=> (2S,4S)-4-Hydroxy-2,3,4,5-tetrahydrodipicolinate + H2O (R10147, EC 4.3.3.7). Catalysed by 4-hydroxy-tetrahydrodipicolinate synthase: dapA (ACM0P2_10990).
- (2S,4S)-4-Hydroxy-2,3,4,5-tetrahydrodipicolinate => 2,3,4,5-Tetrahydrodipicolinate. 2,3,4,5-Tetrahydrodipicolinate + NAD+ + H2O <=> (2S,4S)-4-Hydroxy-2,3,4,5-tetrahydrodipicolinate + NADH + H+ (R04198, EC 1.17.1.8). Catalysed by 4-hydroxy-tetrahydrodipicolinate reductase: dapB (ACM0P2_07365).
- (2S,4S)-4-Hydroxy-2,3,4,5-tetrahydrodipicolinate => 2,3,4,5-Tetrahydrodipicolinate. 2,3,4,5-Tetrahydrodipicolinate + NADP+ + H2O <=> (2S,4S)-4-Hydroxy-2,3,4,5-tetrahydrodipicolinate + NADPH + H+ (R04199, EC 1.17.1.8). Catalysed by 4-hydroxy-tetrahydrodipicolinate reductase: dapB.
